unknown_taxon_SEED_model (freiburgermsu/CommScores): Fructose and mannose metabolism
Organism: an organism or community that the file does not name
18 reactions and 29 genes.
The model file names no subsystems; reactions are grouped by the subsystem or pathway that their identifiers have in BiGG, VMH, KEGG or MetaCyc, so a group may be only a fragment of its pathway.

1. ATP:D-allose 6-phosphotransferase (rxn02552_c0), EC 2.7.1.55
   ATP + D-Allose -> ADP + D-Allose 6-phosphate  (cytosol)
   Genes: PAl_S11_assembly.RAST.CDS.4151 or PAl_S11_assembly.RAST.CDS.4151_mRNA

2. Protein-N(pai)-phosphohistidine:sugar N(pai)-phosphotransferase (rxn06578_c0), EC 2.7.1.69
   L-Sorbose + Protein N-pros-phosphohistidine <-> L-Sorbose 1P + Protein histidine  (cytosol)
   Genes: PAl_S11_assembly.RAST.CDS.830

3. ATP:D-fructose-1-phosphate 6-phosphotransferase (rxn01492_c0), EC 2.7.1.56
   ATP + D-fructose-1-phosphate -> ADP + H+ + D-fructose-1,6-bisphosphate  (cytosol)
   Genes: PAl_S11_assembly.RAST.CDS.1314 or PAl_S11_assembly.RAST.CDS.1314_mRNA

4. D allulose 6 phosphate 3 epimerase (rxn08118_c0), EC 5.1.3.-
   Allulose 6-phosphate <-> H+ + D-fructose-6-phosphate  (cytosol)
   Genes: PAl_S11_assembly.RAST.CDS.4152 or PAl_S11_assembly.RAST.CDS.4152_mRNA

5. D-sorbitol-6-phosphate:NAD 2-oxidoreductase (rxn03886_c0), EC 1.1.1.140
   NAD + Sorbitol 6-phosphate <-> NADH + H+ + D-fructose-6-phosphate  (cytosol)
   Genes: PAl_S11_assembly.RAST.CDS.4578 or PAl_S11_assembly.RAST.CDS.4578_mRNA

6. D-Fructose 1-phosphate D-glyceraldehyde-3-phosphate-lyase (rxn01870_c0), EC 4.1.2.13
   D-fructose-1-phosphate <-> Glycerone-phosphate + D-Glyceraldehyde  (cytosol)
   Genes: PAl_S11_assembly.RAST.CDS.3276 or PAl_S11_assembly.RAST.CDS.3276_mRNA

7. L-Rhamnulose-1-phosphate lactaldehyde-lyase (rxn01621_c0), EC 4.1.2.19
   L-Rhamnulose 1-phosphate <-> Glycerone-phosphate + L-Lactaldehyde  (cytosol)
   Genes: PAl_S11_assembly.RAST.CDS.1575 or PAl_S11_assembly.RAST.CDS.1575_mRNA

8. GDP-L-fucose:NADP+ 4-oxidoreductase (3,5-epimerizing) (rxn03962_c0), EC 1.1.1.271
   NADP + GDP-L-fucose <-> NADPH + H+ + GDP-4-dehydro-D-rhamnose  (cytosol)
   Genes: PAl_S11_assembly.RAST.CDS.1231 or PAl_S11_assembly.RAST.CDS.1231_mRNA

9. D-Glucitol:NAD+ 2-oxidoreductase (rxn00634_c0), EC 1.1.1.124, 1.1.1.138, 1.1.1.14
   NAD + Sorbitol <-> NADH + H+ + D-Fructose  (cytosol)
   Genes: PAl_S11_assembly.RAST.CDS.2443 or PAl_S11_assembly.RAST.CDS.2443_mRNA

10. L-Rhamnose ketol-isomerase (rxn01761_c0), EC 5.3.1.14
   L-Rhamnose <-> L-Rhamnulose  (cytosol)
   Genes: PAl_S11_assembly.RAST.CDS.1574

11. ATP:L-rhamnulose 1-phosphotransferase (rxn02161_c0), EC 2.7.1.5
   ATP + L-Rhamnulose -> ADP + H+ + L-Rhamnulose 1-phosphate  (cytosol)
   Genes: PAl_S11_assembly.RAST.CDS.1573 or PAl_S11_assembly.RAST.CDS.1573_mRNA

12. L-Rhamnose ketol-isomerase (rxn15337_c0), EC 5.3.1.14
   beta-L-Rhamnose <-> L-Rhamnulose  (cytosol)
   Genes: PAl_S11_assembly.RAST.CDS.1574

13. L-Rhamnose ketol-isomerase (rxn15338_c0), EC 5.3.1.14
   alpha-L-Rhamnose <-> L-Rhamnulose  (cytosol)
   Genes: PAl_S11_assembly.RAST.CDS.1574

14. D-Mannose 6-phosphate 1,6-phosphomutase (rxn01329_c0), EC 5.4.2.8
   D-mannose-6-phosphate <-> D-Mannose1-phosphate  (cytosol)
   Genes: PAl_S11_assembly.RAST.CDS.1227 or PAl_S11_assembly.RAST.CDS.1227_mRNA

15. GTP:alpha-D-mannose-1-phosphate guanylyltransferase (rxn00641_c0), EC 2.7.7.13
   GTP + D-Mannose1-phosphate -> PPi + GDP-mannose  (cytosol)
   Genes: PAl_S11_assembly.RAST.CDS.1229

16. GDP mannose 4 6 hydro lyase GDP 4 dehydro 6 deoxy D mannose forming (rxn00642_c0), EC 4.2.1.47
   GDP-mannose -> H2O + GDP-4-dehydro-D-rhamnose  (cytosol)
   Genes: PAl_S11_assembly.RAST.CDS.1232 or PAl_S11_assembly.RAST.CDS.1232_mRNA

17. GDP mannose mannophosphohydrolase (rxn00639_c0), EC 3.6.1.-, 3.6.1.21
   H2O + GDP-mannose <-> 2 H+ + GMP + D-Mannose1-phosphate  (cytosol)
   Genes: PAl_S11_assembly.RAST.CDS.4149 or PAl_S11_assembly.RAST.CDS.4149_mRNA or PAl_S11_assembly.RAST.CDS.699 or PAl_S11_assembly.RAST.CDS.699_mRNA

18. GDP:D-mannose-1-phosphate guanylyltransferase (rxn00640_c0), EC 2.7.7.22
   GDP + D-Mannose1-phosphate -> Phosphate + GDP-mannose  (cytosol)
   Genes: PAl_S11_assembly.RAST.CDS.1229

Genes: PAl_S11_assembly.RAST.CDS.1232, PAl_S11_assembly.RAST.CDS.1232_mRNA, PAl_S11_assembly.RAST.CDS.4151, PAl_S11_assembly.RAST.CDS.4151_mRNA, PAl_S11_assembly.RAST.CDS.1229, PAl_S11_assembly.RAST.CDS.830, PAl_S11_assembly.RAST.CDS.1314, PAl_S11_assembly.RAST.CDS.1314_mRNA, PAl_S11_assembly.RAST.CDS.4152, PAl_S11_assembly.RAST.CDS.4152_mRNA, PAl_S11_assembly.RAST.CDS.1573, PAl_S11_assembly.RAST.CDS.1573_mRNA, PAl_S11_assembly.RAST.CDS.4149, PAl_S11_assembly.RAST.CDS.4149_mRNA, PAl_S11_assembly.RAST.CDS.699, PAl_S11_assembly.RAST.CDS.699_mRNA, PAl_S11_assembly.RAST.CDS.4578, PAl_S11_assembly.RAST.CDS.4578_mRNA, PAl_S11_assembly.RAST.CDS.3276, PAl_S11_assembly.RAST.CDS.3276_mRNA, PAl_S11_assembly.RAST.CDS.1231, PAl_S11_assembly.RAST.CDS.1231_mRNA, PAl_S11_assembly.RAST.CDS.2443, PAl_S11_assembly.RAST.CDS.2443_mRNA, PAl_S11_assembly.RAST.CDS.1574, PAl_S11_assembly.RAST.CDS.1575, PAl_S11_assembly.RAST.CDS.1575_mRNA, PAl_S11_assembly.RAST.CDS.1227, PAl_S11_assembly.RAST.CDS.1227_mRNA